One subsystem of AGORA2 Salmonella enterica subsp enterica serovar Typhi str P stx 12, a genome-scale metabolic model of Salmonella enterica subsp enterica serovar Typhi str P stx 12, version 2.01: 19 reactions and 13 genes.

- L-alanine + H+ + Pimeloyl-CoA ⇌ 8-Amino-7-oxononanoate + CO2 + CoA in the cytosol. 8-amino-7-oxononanoate synthase (EC 2.3.1.47), no gene assigned.
- 8-Amino-7-oxononanoate + S-Adenosyl-L-methionine ⇌ S-Adenosyl-4-methylthio-2-oxobutanoate + 7,8-Diaminononanoate in the cytosol. adenosylmethionine-8-amino-7-oxononanoate transaminase (EC 2.6.1.62), encoded by 1132507.4.2258.peg.
- ATP + CO2 + 7,8-Diaminononanoate → ADP + Dethiobiotin + 3 H+ + phosphate in the cytosol. dethiobiotin synthase (EC 6.3.3.3), encoded by 1132507.4.1520.peg or 1132507.4.2254.peg.
- S-Adenosyl-L-methionine + Dethiobiotin + Sulfur → Biotin + 5-Deoxyadenosine + H+ + L-methionine in the cytosol. Biotin synthase (EC 2.8.1.6), encoded by 1132507.4.2257.peg.
- Biotin amide + H2O ⇌ Biotin + Ammonium in the cytosol. Biotin-amide amidohydrolase, encoded by STBHUCCB_RS17805 or WP_000800208.1.
- d-biotin d-sulfoxide + H+ + NADH → Biotin + H2O + NAD+ in the cytosol. Biotin sulfoxide reductase (EC 1.-.-.-), encoded by WP_000148449.1 or STBHUCCB_RS19715.
- d-biotin d-sulfoxide + H+ + NADPH → Biotin + H2O + NADP+ in the cytosol. Biotin sulfoxide reductase (EC 1.-.-.-), encoded by STBHUCCB_RS19715 or WP_000148449.1.
- Holocarboxylase (biotin covalent bound to Lys residue of apoC) + ATP + Bicarbonate → ADP + Carboxybiotin-carboxyl-carrier protein + H+ + phosphate in the cytosol. biotin-carboxyl-carrier-protein:carbon-dioxide ligase (ADP-forming), encoded by (STBHUCCB_RS16715 and STBHUCCB_RS17720 and unknown gene and STBHUCCB_RS16720) or WP_000815594.1.
- Biocytin + H2O → Biotin + L-lysine in the cytosol. Biotinidase (Biotin) (EC 3.5.1.12), encoded by WP_000800208.1 or STBHUCCB_RS17805.
- S-Adenosyl-L-methionine + Malonyl-CoA → S-Adenosyl-L-homocysteine + Malonyl-CoA methyl ester in the cytosol. Malonyl-CoA methyltransferase BioC (EC 2.1.1.197), no gene assigned.
- H+ + Malonyl-[acyl-carrier protein] + Malonyl-CoA methyl ester → 3-ketoglutaryl-ACP methyl ester + CO2 + CoA in the cytosol. Malonyl-CoA condensation catalyzed by FabH, no gene assigned.
- 3-ketoglutaryl-ACP methyl ester + H+ + NADPH → 3-hydroxyglutaryl-ACP methyl ester + NADP+ in the cytosol. 3-ketoacyl-ACP-reductase (FabG), no gene assigned.
- 3-hydroxyglutaryl-ACP methyl ester → Enoylglutaryl-ACP methyl ester + H2O in the cytosol. 3-hydroxyacyl-ACP-dehydratase (FabZ), no gene assigned.
- Enoylglutaryl-ACP methyl ester + H+ + NADPH → Glutaryl-ACP methyl ester + NADP+ in the cytosol. Enoyl-ACP-reductase (FabI), no gene assigned.
- Glutaryl-ACP methyl ester + H+ + Malonyl-[acyl-carrier protein] → 3-ketopimeloyl-ACP methyl ester + acyl carrier protein + CO2 in the cytosol. Glutaryl-ACP condensation catalyzed by FabB or FabF, no gene assigned.
- 3-ketopimeloyl-ACP methyl ester + H+ + NADPH → 3-hydroxypimeloyl-ACP methyl ester + NADP+ in the cytosol. 3-ketoacyl-ACP-reductase (FabG), no gene assigned.
- 3-hydroxypimeloyl-ACP methyl ester → Enoylpimeloyl-ACP methyl ester + H2O in the cytosol. 3-hydroxyacyl-ACP-dehydratase (FabZ), no gene assigned.
- Enoylpimeloyl-ACP methyl ester + H+ + NADPH → NADP+ + Pimeloyl-ACP methyl ester in the cytosol. Enoyl-ACP-reductase (FabI), no gene assigned.
- H2O + Pimeloyl-ACP methyl ester → H+ + methanol + Pimeloyl-ACP in the cytosol. Cleavage of ester from pimeloyl-ACP methyl ester (BioH) (EC 3.1.1.85), encoded by 1132507.4.4283_4.peg.

Subsystem: Biotin metabolism